beta-Alanine metabolism in Lacticaseibacillus paracasei
Subsystem of Lactobacillus paracasei strain 1316.rep1_LPAR (Tjmoutinho/Lactobacillus), a genome-scale metabolic model of Lacticaseibacillus paracasei. It holds 3 reactions and 3 genes.
The model file names no subsystems; reactions are grouped by the subsystem or pathway that their identifiers have in BiGG, VMH, KEGG or MetaCyc, so a group may be only a fragment of its pathway.

1. N-Acetyl-beta-alanine amidohydrolase (rxn00658_c), EC 3.5.1.21
   H2O + N-Acetyl-beta-alanine ⇌ Acetate + beta-Alanine  (cytosol)
   Genes: 1597_._17_._peg_._296

2. 3-aminopropanal:NAD+ oxidoreductase (rxn00653_c), EC 1.2.1.-, 1.2.1.19, 1.2.1.3
   NADH + 2 H+ + beta-Alanine ⇌ H2O + NAD + 3-Aminopropanal  (cytosol)
   Genes: 1597_._17_._peg_._1772

3. beta-alanyl-CoA ammonia-lyase (acryloyl-CoA-forming) (rxn02182_c), EC 4.3.1.6
   beta-Alanyl-CoA ⇌ NH3 + Acrylyl-CoA  (cytosol)
   Genes: 1597_._17_._peg_._1085

Genes: 1597_._17_._peg_._296, 1597_._17_._peg_._1085, 1597_._17_._peg_._1772